One subsystem of Gut microbiome atlas model msp_0946, a genome-scale metabolic model of Collinsella intestinalis (metagenomic species pangenome msp_0946): 11 reactions.
The model file names no subsystems; reactions are grouped by the subsystem or pathway that their identifiers have in BiGG, VMH, KEGG or MetaCyc, so a group may be only a fragment of its pathway.

- 2 Pyruvate + H+ => CO2 + ALCTT in the cytosol. 2-Acetolactate pyruvate-lyase (carboxylating) (EC 2.2.1.6, 4.1.3.18), no gene assigned.
- NADPH + H+ + 2-Dehydropantoate => NADP + Pantoate in the cytosol. (R)-Pantoate:NADP+ 2-oxidoreductase (EC 1.1.1.169), no gene assigned.
- ATP + Pantetheine => ADP + Phosphopantetheine in the cytosol. ATP:pantothenate 4'-phosphotransferase (EC 2.7.1.33, 2.7.1.34), no gene assigned.
- ATP + Phosphopantetheine <=> PPi + Dephospho-CoA in the cytosol. ATP:pantetheine-4'-phosphate adenylyltransferase (EC 2.7.7.3), no gene assigned.
- ATP + Dephospho-CoA => ADP + CoA in the cytosol. ATP:dephospho-CoA 3'-phosphotransferase (EC 2.7.1.24), no gene assigned.
- H2O + Dephospho-CoA => AMP + Phosphopantetheine in the cytosol. Dephospho-CoA nucleotidohydrolase (EC 3.6.1.9), no gene assigned.
- ATP + N-Pantothenoylcysteine <=> ADP + (R)-4'-Phosphopantothenoyl-L-cysteine in the cytosol. ATP:pantothenate 4'-phosphotransferase (EC 2.7.1.33), no gene assigned.
- H+ + (R)-4'-Phosphopantothenoyl-L-cysteine => CO2 + Phosphopantetheine in the cytosol. N-[(R)-4'-Phosphopantothenoyl]-L-cysteine carboxy-lyase (EC 4.1.1.36), no gene assigned.
- CoA + apo-ACP => Adenosine 3-5-bisphosphate + ACP in the cytosol. CoA:apo-[acyl-carrier-protein] pantetheinephosphotransferase (EC 2.7.8.7), no gene assigned.
- ATP + PAN => ADP + 4-phosphopantothenate in the cytosol. ATP:pantothenate 4'-phosphotransferase (EC 2.7.1.33), no gene assigned.
- CTP + L-Cysteine + 4-phosphopantothenate => PPi + CMP + (R)-4'-Phosphopantothenoyl-L-cysteine in the cytosol. phosphopantothenate-cysteine ligase (EC 6.3.2.5), no gene assigned.

Subsystem: Pantothenate and CoA biosynthesis